GDP-mannose biosynthesis II in an organism or community that the file does not name
Subsystem of Oxford Tomato Core Model (taritkonuntakiet/dphil-fba-models), a genome-scale metabolic model of an organism or community that the file does not name. It holds 4 reactions.

1. 2.7.7.13-RXN:Mannose-1-phosphate guanylyltransferase (2.7.7.13_RXN_c)
   0.65 GTP + MANNOSE-1P + 0.35 aGTP + H+ -> GDP-MANNOSE + 0.35 aPPI + 0.65 PPi  (cytoplasm)

2. PGLUCISOM-RXN:Glucose-6-phosphate isomerase (PGLUCISOM_RXN_c), EC 5.3.1.9
   GLC-6-P <-> FRUCTOSE-6P  (cytoplasm)

3. MANNPISOM-RXN:Mannose-6-phosphate isomerase (MANNPISOM_RXN_c), EC 5.3.1.8
   FRUCTOSE-6P <-> MANNOSE-6P  (cytoplasm)

4. PGLUCISOM-RXN:Glucose-6-phosphate isomerase (PGLUCISOM_RXN_p), EC 5.3.1.9
   GLC-6-P <-> FRUCTOSE-6P  (plastid)